One subsystem of KBase model GCF_000092225.1, a genome-scale metabolic model of Tsukamurella paurometabola DSM 20162: 5 reactions and 8 genes.
The model file names no subsystems; reactions are grouped by the subsystem or pathway that their identifiers have in BiGG, VMH, KEGG or MetaCyc, so a group may be only a fragment of its pathway.

1. ammonium-hydroxide:NADP+ oxidoreductase, EC 1.6.6.-, 1.7.1.15, 1.7.1.4
   3 NADH + 5 H+ + Nitrite -> 2 H2O + 3 NAD + NH3  (cytosol)
   Genes: TPAU_RS06930 and TPAU_RS06925 and TPAU_RS06935

2. carbonate hydro-lyase (carbon-dioxide-forming), EC 4.2.1.1
   H+ + H2CO3 <-> H2O + CO2  (cytosol)
   Genes: TPAU_RS02925 and TPAU_RS00490 and TPAU_RS14755

3. nitric oxide, NAD(P)H2:oxygen oxidoreductase, EC 1.14.12.17
   NADH + 2 O2 + 2 NO <-> NAD + H+ + 2 Nitrate  (cytosol)
   Genes: TPAU_RS02420 and TPAU_RS19955

4. nitric oxide, NADPH2:oxygen oxidoreductase, EC 1.14.12.17
   NADPH + 2 O2 + 2 NO <-> NADP + H+ + 2 Nitrate  (cytosol)
   Genes: TPAU_RS02420 and TPAU_RS19955

5. Nitrite reductase (NAD(P)H), EC 1.7.1.4
   3 NADPH + 5 H+ + Nitrite -> 2 H2O + 3 NADP + NH3  (cytosol)
   Genes: TPAU_RS06930 or TPAU_RS06925

Genes: TPAU_RS06930, TPAU_RS06925, TPAU_RS06935, TPAU_RS02925, TPAU_RS00490, TPAU_RS14755, TPAU_RS02420, TPAU_RS19955

Subsystem: Nitrogen metabolism